Organism: Homo sapiens
Category: Metabolite Pathway / Metabolic

## Reactions
1. NADH + Dihydroxyacetone phosphate + Hydrogen Ion => NAD + Glycerol 3-phosphate; enzyme: Glycerol-3-phosphate dehydrogenase [NAD(+)], cytoplasmic (GPD1)
2. Eicosadienoyl-CoA + Glycerol 3-phosphate => Coenzyme A + LPA(20:2(11Z,14Z)/0:0); enzyme: Glycerol-3-phosphate acyltransferase 1, mitochondrial (GPAM)
3. Arachidonyl-CoA + LPA(20:2(11Z,14Z)/0:0) => Coenzyme A + PA(20:2(11Z,14Z)/20:4(5Z,8Z,11Z,14Z)); enzyme: 1-acyl-sn-glycerol-3-phosphate acyltransferase alpha (AGPAT1)
4. Water + PA(20:2(11Z,14Z)/20:4(5Z,8Z,11Z,14Z)) => DG(20:2(11Z,14Z)/20:4(5Z,8Z,11Z,14Z)/0:0) + Phosphate; enzyme: Phosphatidate phosphatase LPIN1 (LPIN1)
5. Eicosapentaenoyl-CoA + DG(20:2(11Z,14Z)/20:4(5Z,8Z,11Z,14Z)/0:0) => TG(20:2(11Z,14Z)/20:4(5Z,8Z,11Z,14Z)/20:5(5Z,8Z,11Z,14Z,17Z)) + Coenzyme A; enzyme: Diacylglycerol O-acyltransferase 1 (DGAT1)

## Linked pathways
Glycolysis via Dihydroxyacetone phosphate

## Proteins
Glycerol-3-phosphate acyltransferase 1, mitochondrial (GPAM, Q9HCL2); Glycerol-3-phosphate dehydrogenase [NAD(+)], cytoplasmic (GPD1, P21695); 1-acyl-sn-glycerol-3-phosphate acyltransferase alpha (AGPAT1, Q99943); Diacylglycerol O-acyltransferase 1 (DGAT1, O75907); Phosphatidate phosphatase LPIN1 (LPIN1, Q14693)

## Metabolites
Arachidonyl-CoA; Coenzyme A; DG(20:2(11Z,14Z)/20:4(5Z,8Z,11Z,14Z)/0:0); Dihydroxyacetone phosphate; Eicosadienoyl-CoA; Eicosapentaenoyl-CoA; Glycerol 3-phosphate; Hydrogen Ion; LPA(20:2(11Z,14Z)/0:0); NAD; NADH; PA(20:2(11Z,14Z)/20:4(5Z,8Z,11Z,14Z)); Phosphate; TG(20:2(11Z,14Z)/20:4(5Z,8Z,11Z,14Z)/20:5(5Z,8Z,11Z,14Z,17Z)); Water

## Description
A triglyceride (TG, triacylglycerol, TAG, or triacylglyceride) is an ester derived from glycerol and three fatty acids. Triglycerides are the main constituents of body fat in humans and other animals, as well as vegetable fat. They are also present in the blood to enable the bidirectional transference of adipose fat and blood glucose from the liver, and are a major component of human skin oils. (Wikipedia) De novo biosynthesis of triglycerides is also known as the phosphatidic acid pathway, and it is mainly associated with the liver and adipose tissue. All membrane-localized enzymes are coloured dark green in the image. First, dihydroxyacetone phosphate (or glycerone phosphate) from glycolysis is used by the cytosolic enzyme glycerol-3-phosphate dehydrogenase [NAD(+)] to synthesize sn-glycerol 3-phosphate. Second, the mitochondrial outer membrane enzyme glycerol-3-phosphate acyltransferase esterifies an acyl-group to the sn-1 position of sn-glycerol 3-phosphate to form 1-acyl-sn-glycerol 3-phosphate (lysophosphatidic acid or LPA). The next three steps are localized to the endoplasmic reticulum membrane. The enzyme 1-acyl-sn-glycerol-3-phosphate acyltransferase converts LPA into phosphatidic acid (1,2-diacyl-sn-glycerol 3-phosphate) by esterifying an acyl-group to the sn-2 position of the glycerol backbone. Next, magnesium-dependent phosphatidate phosphatase catalyzes the conversion of phosphatidic acid into diacylglycerol. Last, the enzyme diacylglycerol O-acyltransferase synthesizes triacylglycerol from diacylglycerol and a fatty acyl-CoA.

## References
PMID 18238778, PMID 21873652, PMID 16214399, PMID 8944226, PMID 24549054, PMID 7772607, PMID 14702039, PMID 17974005

Pathway: De Novo Triacylglycerol Biosynthesis TG(20:2(11Z,14Z)/20:4(5Z,8Z,11Z,14Z)/20:5(5Z,8Z,11Z,14Z,17Z)) (SMP0034718, PW035620)